Xylene degradation in Anaeromassilibacillus sp. An172 (metagenomic species pangenome msp_1335)
Subsystem of Gut microbiome atlas model msp_1335, a genome-scale metabolic model of Anaeromassilibacillus sp. An172 (metagenomic species pangenome msp_1335). It holds 4 reactions.
The model file names no subsystems; reactions are grouped by the subsystem or pathway that their identifiers have in BiGG, VMH, KEGG or MetaCyc, so a group may be only a fragment of its pathway.

reaction | equation | compartment | EC | gene rule | PMID
rxn03602: benzoate 1,2-dioxygenase | NADH + O2 + H+ + Toluate -> NAD + 4-Methylcyclohexa-3,5-diene-1,2-cis-diol-1-carboxylic acid | cytosol | 1.14.12.-, 1.14.12.10 | - | -
rxn03603 | NADPH + O2 + H+ + Toluate -> NADP + 4-Methylcyclohexa-3,5-diene-1,2-cis-diol-1-carboxylic acid | cytosol | 1.14.12.- | - | -
rxn03728 | NADH + O2 + H+ + o-Toluate -> NAD + 1,2-Dihydroxy-6-methylcyclohexa-3,5-dienecarboxylate | cytosol | 1.14.12.- | - | -
rxn03936: benzoate 1,2-dioxygenase | NADH + O2 + H+ + m-toluate -> NAD + 1,2-Dihydroxy-3-methylcyclohexa-3,5-dienecarboxylate | cytosol | 1.14.12.-, 1.14.12.10 | - | -